Nitrogen metabolism in Escherichia coli (genome 562.16372)
Subsystem of BiGGr 562_16372, a genome-scale metabolic model of Escherichia coli (genome 562.16372). It holds 14 reactions and 12 genes.
The model file names no subsystems; reactions are grouped by the subsystem or pathway that their identifiers have in BiGG, VMH, KEGG or MetaCyc, so a group may be only a fragment of its pathway.

reaction | equation | compartment | EC | gene rule | PMID
H2CO3D: HCO3 equilibration reaction | CO2 + H2O <=> hydron + hydrogencarbonate | cytosol | - | GLMKKJFH_00123 or GLMKKJFH_00301 | -
CYNTAH: Cyanate aminohydrolase | cyanate + 3 hydron + hydrogencarbonate => 2 CO2 + ammonium | cytosol | 4.2.1.104 | GLMKKJFH_00302 | -
UGLYCH: Ureidoglycolate hydrolase | H2O + 2 hydron + (-)-ureidoglycolate => CO2 + glyoxylate + 2 ammonium | cytosol | 3.5.1.116, 3.5.3.19 | GLMKKJFH_00465 | -
CBMKr: Carbamate kinase | ATP(4-) + CO2 + ammonium <=> ADP(3-) + carbamoyl phosphate(2-) + 2 hydron | cytosol | 2.7.2.2 | GLMKKJFH_00480 | -
NHFRBO: NADH:flavorubredoxin oxidoreductase | hydron + NADH(2-) + 2 nitric oxide => H2O + dinitrogen oxide + NAD(1-) | cytosol | 1.7.1.14 | GLMKKJFH_02571 and GLMKKJFH_02570 | -
ALLTAMH2: Allantoate amidinohydrolase | allantoate + H2O + 2 hydron => CO2 + ammonium + (S)-2-ureidoglycine zwitterion | cytosol | - | GLMKKJFH_00475 | -
UGCIAMH: ureidoglycine aminohydrolase | H2O + (S)-2-ureidoglycine zwitterion => ammonium + (-)-ureidoglycolate | cytosol | - | GLMKKJFH_00474 | -
ALLTN: allantoinase | 1-(5-hydroxy-2-oxo-2,3-dihydroimidazol-4-yl)urea + H2O => allantoate + hydron | cytosol | 3.5.2.5 | GLMKKJFH_00471 | -
NODOy: nitric oxide dioxygenase | NADPH(4-) + 2 nitric oxide + 2 dioxygen => hydron + NADP(3-) + 2 nitrate | cytosol | 1.14.12.17 | GLMKKJFH_02439 | -
NODOx: nitric oxide dioxygenase | NADH(2-) + 2 nitric oxide + 2 dioxygen => hydron + NAD(1-) + 2 nitrate | cytosol | 1.14.12.17 | GLMKKJFH_02439 | -
42A12BOOXpp: 4-(2-Aminoethyl)-1,2-benzenediol:oxygen oxidoreductase(deaminating)(flavin-containing) | dopaminium(1+) + H2O + dioxygen => 3,4-dihydroxyphenylacetaldehyde + hydrogen peroxide + ammonium | periplasm | 1.4.3.21, 1.4.3.4, 1.4.9.2 | GLMKKJFH_01372 | -
TYROXDApp: Tyramine:oxygen oxidoreductase(deaminating)(flavin-containing) (periplasm) | H2O + dioxygen + tyraminium => (4-hydroxyphenyl)acetaldehyde + hydrogen peroxide + ammonium | periplasm | 1.4.3.21, 1.4.3.22, 1.4.3.4 | GLMKKJFH_01372 | -
PEAMNOpp: Phenethylamine oxidase | H2O + dioxygen + 2-phenylethanaminium => hydrogen peroxide + ammonium + phenylacetaldehyde | periplasm | 1.4.3.21, 1.4.3.22, 1.4.3.4 | GLMKKJFH_01372 | -
OXAMTC: oxamate transcarbamoylase | oxalurate + phosphate => carbamoyl phosphate(2-) + oxamate | cytosol | 2.1.3.5 | - | -